Fatty acid biosynthesis - Sinorhizobium meliloti Rm41
KEGG pathway smi00061
Organism: Sinorhizobium meliloti Rm41 (Prokaryotes > Bacteria > Alphaproteobacteria > Sinorhizobium)
Derived from the reference map by orthology, which does not show that the pathway is active here.
Class: Metabolism > Lipid metabolism

Fatty acid biosynthesis, elongation (module M00083, complete in this genome):
(1) Acetyl-[acyl-carrier protein] + Malonyl-[acyl-carrier protein] => Acetoacetyl-[acp]. Acetyl-[acyl-carrier protein] + Malonyl-[acyl-carrier protein] <=> Acetoacetyl-[acp] + CO2 + Acyl-carrier protein (R04355, EC 2.3.1.179, 2.3.1.41). Catalysed by 3-oxoacyl-[acyl-carrier-protein] synthase I: fabB (BN406_03378); 3-oxoacyl-[acyl-carrier-protein] synthase II: fabF (BN406_00880), BN406_01668, BN406_01669.
(2) Acetoacetyl-[acp] <=> (3R)-3-Hydroxybutanoyl-[acyl-carrier protein]. (3R)-3-Hydroxybutanoyl-[acyl-carrier protein] + NADP+ <=> Acetoacetyl-[acp] + NADPH + H+ (R04533, EC 1.1.1.100). Catalysed by 3-oxoacyl-[acyl-carrier protein] reductase: nodG (BN406_00878), BN406_01391, BN406_02869, BN406_03494, BN406_03670, BN406_03731, BN406_03760, BN406_03856, BN406_03879, nodG (BN406_04264), BN406_04355, BN406_06191, BN406_06222, BN406_06762.
(3) (3R)-3-Hydroxybutanoyl-[acyl-carrier protein] <=> But-2-enoyl-[acyl-carrier protein]. (3R)-3-Hydroxybutanoyl-[acyl-carrier protein] <=> But-2-enoyl-[acyl-carrier protein] + H2O (R04428, EC 4.2.1.59). Catalysed by 3-hydroxyacyl-[acyl-carrier protein] dehydratase / trans-2-decenoyl-[acyl-carrier protein] isomerase: fabA (BN406_03379); 3-hydroxyacyl-[acyl-carrier-protein] dehydratase: fabZ (BN406_01236), BN406_01670.
(4) But-2-enoyl-[acyl-carrier protein] <=> Butyryl-[acp]. Butyryl-[acp] + NAD+ <=> But-2-enoyl-[acyl-carrier protein] + NADH + H+ (R04429, EC 1.3.1.9). Catalysed by enoyl-[acyl-carrier protein] reductase I: fabI1 (BN406_00553), fabI2 (BN406_03377), fabI1 (BN406_04095). Alternatively: Butyryl-[acp] + NADP+ <=> But-2-enoyl-[acyl-carrier protein] + NADPH + H+ (R04430, EC 1.3.1.10). Catalysed by enoyl-[acyl-carrier protein] reductase I: fabI1, fabI2.
(5) Butyryl-[acp] + Malonyl-[acyl-carrier protein] => 3-Oxohexanoyl-[acp]. Butyryl-[acp] + Malonyl-[acyl-carrier protein] <=> 3-Oxohexanoyl-[acp] + CO2 + Acyl-carrier protein (R04952, EC 2.3.1.179, 2.3.1.41). Catalysed by 3-oxoacyl-[acyl-carrier-protein] synthase I: fabB; 3-oxoacyl-[acyl-carrier-protein] synthase II: fabF, BN406_01668, BN406_01669.
(6) 3-Oxohexanoyl-[acp] <=> (3R)-3-Hydroxyhexanoyl-[acyl-carrier protein]. (3R)-3-Hydroxyhexanoyl-[acyl-carrier protein] + NADP+ <=> 3-Oxohexanoyl-[acp] + NADPH + H+ (R04953, EC 1.1.1.100). Catalysed by 3-oxoacyl-[acyl-carrier protein] reductase: nodG, BN406_01391, BN406_02869, BN406_03494, BN406_03670, BN406_03731, BN406_03760, BN406_03856, BN406_03879, BN406_04355, BN406_06191, BN406_06222, BN406_06762.
(7) (3R)-3-Hydroxyhexanoyl-[acyl-carrier protein] <=> trans-Hex-2-enoyl-[acp]. (3R)-3-Hydroxyhexanoyl-[acyl-carrier protein] <=> trans-Hex-2-enoyl-[acp] + H2O (R04954, EC 4.2.1.59). Catalysed by 3-hydroxyacyl-[acyl-carrier protein] dehydratase / trans-2-decenoyl-[acyl-carrier protein] isomerase: fabA; 3-hydroxyacyl-[acyl-carrier-protein] dehydratase: fabZ, BN406_01670.
(8) trans-Hex-2-enoyl-[acp] <=> Hexanoyl-[acp]. Hexanoyl-[acp] + NAD+ <=> trans-Hex-2-enoyl-[acp] + NADH + H+ (R04955, EC 1.3.1.9). Catalysed by enoyl-[acyl-carrier protein] reductase I: fabI1, fabI2. Alternatively: Hexanoyl-[acp] + NADP+ <=> trans-Hex-2-enoyl-[acp] + NADPH + H+ (R04956, EC 1.3.1.10). Catalysed by enoyl-[acyl-carrier protein] reductase I: fabI1, fabI2.
(9) Hexanoyl-[acp] + Malonyl-[acyl-carrier protein] => 3-Oxooctanoyl-[acp]. Hexanoyl-[acp] + Malonyl-[acyl-carrier protein] <=> 3-Oxooctanoyl-[acp] + CO2 + Acyl-carrier protein (R04957, EC 2.3.1.179, 2.3.1.41). Catalysed by 3-oxoacyl-[acyl-carrier-protein] synthase I: fabB; 3-oxoacyl-[acyl-carrier-protein] synthase II: fabF, BN406_01668, BN406_01669.
(10) 3-Oxooctanoyl-[acp] <=> (3R)-3-Hydroxyoctanoyl-[acyl-carrier protein]. (3R)-3-Hydroxyoctanoyl-[acyl-carrier protein] + NADP+ <=> 3-Oxooctanoyl-[acp] + NADPH + H+ (R04536, EC 1.1.1.100). Catalysed by 3-oxoacyl-[acyl-carrier protein] reductase: nodG, BN406_01391, BN406_02869, BN406_03494, BN406_03670, BN406_03731, BN406_03760, BN406_03856, BN406_03879, BN406_04355, BN406_06191, BN406_06222, BN406_06762.
(11) (3R)-3-Hydroxyoctanoyl-[acyl-carrier protein] <=> trans-Oct-2-enoyl-[acp]. (3R)-3-Hydroxyoctanoyl-[acyl-carrier protein] <=> trans-Oct-2-enoyl-[acp] + H2O (R04537, EC 4.2.1.59). Catalysed by 3-hydroxyacyl-[acyl-carrier protein] dehydratase / trans-2-decenoyl-[acyl-carrier protein] isomerase: fabA; 3-hydroxyacyl-[acyl-carrier-protein] dehydratase: fabZ, BN406_01670.
(12) trans-Oct-2-enoyl-[acp] <=> Octanoyl-[acp]. Octanoyl-[acp] + NAD+ <=> trans-Oct-2-enoyl-[acp] + NADH + H+ (R04958, EC 1.3.1.9). Catalysed by enoyl-[acyl-carrier protein] reductase I: fabI1, fabI2. Alternatively: Octanoyl-[acp] + NADP+ <=> trans-Oct-2-enoyl-[acp] + NADPH + H+ (R04959, EC 1.3.1.10). Catalysed by enoyl-[acyl-carrier protein] reductase I: fabI1, fabI2.
(13) Octanoyl-[acp] + Malonyl-[acyl-carrier protein] => 3-Oxodecanoyl-[acp]. Octanoyl-[acp] + Malonyl-[acyl-carrier protein] <=> 3-Oxodecanoyl-[acp] + CO2 + Acyl-carrier protein (R04960, EC 2.3.1.179, 2.3.1.41). Catalysed by 3-oxoacyl-[acyl-carrier-protein] synthase I: fabB; 3-oxoacyl-[acyl-carrier-protein] synthase II: fabF, BN406_01668, BN406_01669.
(14) 3-Oxodecanoyl-[acp] <=> (3R)-3-Hydroxydecanoyl-[acyl-carrier protein]. (3R)-3-Hydroxydecanoyl-[acyl-carrier protein] + NADP+ <=> 3-Oxodecanoyl-[acp] + NADPH (R04534, EC 1.1.1.100). Catalysed by 3-oxoacyl-[acyl-carrier protein] reductase: nodG, BN406_01391, BN406_02869, BN406_03494, BN406_03670, BN406_03731, BN406_03760, BN406_03856, BN406_03879, BN406_04355, BN406_06191, BN406_06222, BN406_06762.
(15) (3R)-3-Hydroxydecanoyl-[acyl-carrier protein] <=> trans-Dec-2-enoyl-[acp]. (3R)-3-Hydroxydecanoyl-[acyl-carrier protein] <=> trans-Dec-2-enoyl-[acp] + H2O (R04535, EC 4.2.1.59). Catalysed by 3-hydroxyacyl-[acyl-carrier protein] dehydratase / trans-2-decenoyl-[acyl-carrier protein] isomerase: fabA; 3-hydroxyacyl-[acyl-carrier-protein] dehydratase: fabZ, BN406_01670.
(16) trans-Dec-2-enoyl-[acp] <=> Decanoyl-[acp]. Decanoyl-[acp] + NAD+ <=> trans-Dec-2-enoyl-[acp] + NADH + H+ (R04961, EC 1.3.1.9). Catalysed by enoyl-[acyl-carrier protein] reductase I: fabI1, fabI2. Alternatively: Decanoyl-[acp] + NADP+ <=> trans-Dec-2-enoyl-[acp] + NADPH + H+ (R04962, EC 1.3.1.10). Catalysed by enoyl-[acyl-carrier protein] reductase I: fabI1, fabI2.
(17) Decanoyl-[acp] + Malonyl-[acyl-carrier protein] => 3-Oxododecanoyl-[acp]. Decanoyl-[acp] + Malonyl-[acyl-carrier protein] <=> 3-Oxododecanoyl-[acp] + CO2 + Acyl-carrier protein (R04963, EC 2.3.1.179, 2.3.1.41). Catalysed by 3-oxoacyl-[acyl-carrier-protein] synthase I: fabB; 3-oxoacyl-[acyl-carrier-protein] synthase II: fabF, BN406_01668, BN406_01669.
(18) 3-Oxododecanoyl-[acp] <=> (3R)-3-Hydroxydodecanoyl-[acyl-carrier protein]. (3R)-3-Hydroxydodecanoyl-[acyl-carrier protein] + NADP+ <=> 3-Oxododecanoyl-[acp] + NADPH + H+ (R04964, EC 1.1.1.100). Catalysed by 3-oxoacyl-[acyl-carrier protein] reductase: nodG, BN406_01391, BN406_02869, BN406_03494, BN406_03670, BN406_03731, BN406_03760, BN406_03856, BN406_03879, BN406_04355, BN406_06191, BN406_06222, BN406_06762.
(19) (3R)-3-Hydroxydodecanoyl-[acyl-carrier protein] <=> trans-Dodec-2-enoyl-[acp]. (3R)-3-Hydroxydodecanoyl-[acyl-carrier protein] <=> trans-Dodec-2-enoyl-[acp] + H2O (R04965, EC 4.2.1.59). Catalysed by 3-hydroxyacyl-[acyl-carrier protein] dehydratase / trans-2-decenoyl-[acyl-carrier protein] isomerase: fabA; 3-hydroxyacyl-[acyl-carrier-protein] dehydratase: fabZ, BN406_01670.
(20) trans-Dodec-2-enoyl-[acp] <=> Dodecanoyl-[acyl-carrier protein]. Dodecanoyl-[acyl-carrier protein] + NAD+ <=> trans-Dodec-2-enoyl-[acp] + NADH + H+ (R04724, EC 1.3.1.9). Catalysed by enoyl-[acyl-carrier protein] reductase I: fabI1, fabI2. Alternatively: Dodecanoyl-[acyl-carrier protein] + NADP+ <=> trans-Dodec-2-enoyl-[acp] + NADPH + H+ (R04725, EC 1.3.1.10). Catalysed by enoyl-[acyl-carrier protein] reductase I: fabI1, fabI2.
(21) Dodecanoyl-[acyl-carrier protein] + Malonyl-[acyl-carrier protein] => 3-Oxotetradecanoyl-[acp]. Dodecanoyl-[acyl-carrier protein] + Malonyl-[acyl-carrier protein] <=> 3-Oxotetradecanoyl-[acp] + CO2 + Acyl-carrier protein (R04726, EC 2.3.1.179, 2.3.1.41). Catalysed by 3-oxoacyl-[acyl-carrier-protein] synthase I: fabB; 3-oxoacyl-[acyl-carrier-protein] synthase II: fabF, BN406_01668, BN406_01669.
(22) 3-Oxotetradecanoyl-[acp] <=> (3R)-3-Hydroxytetradecanoyl-[acyl-carrier protein]. (3R)-3-Hydroxytetradecanoyl-[acyl-carrier protein] + NADP+ <=> 3-Oxotetradecanoyl-[acp] + NADPH + H+ (R04566, EC 1.1.1.100). Catalysed by 3-oxoacyl-[acyl-carrier protein] reductase: nodG, BN406_01391, BN406_02869, BN406_03494, BN406_03670, BN406_03731, BN406_03760, BN406_03856, BN406_03879, BN406_04355, BN406_06191, BN406_06222, BN406_06762.
(23) (3R)-3-Hydroxytetradecanoyl-[acyl-carrier protein] <=> trans-Tetradec-2-enoyl-[acp]. (3R)-3-Hydroxytetradecanoyl-[acyl-carrier protein] <=> trans-Tetradec-2-enoyl-[acp] + H2O (R04568, EC 4.2.1.59). Catalysed by 3-hydroxyacyl-[acyl-carrier protein] dehydratase / trans-2-decenoyl-[acyl-carrier protein] isomerase: fabA; 3-hydroxyacyl-[acyl-carrier-protein] dehydratase: fabZ, BN406_01670.
(24) trans-Tetradec-2-enoyl-[acp] <=> Tetradecanoyl-[acp]. Tetradecanoyl-[acp] + NAD+ <=> trans-Tetradec-2-enoyl-[acp] + NADH + H+ (R04966, EC 1.3.1.9). Catalysed by enoyl-[acyl-carrier protein] reductase I: fabI1, fabI2. Alternatively: Tetradecanoyl-[acp] + NADP+ <=> trans-Tetradec-2-enoyl-[acp] + NADPH + H+ (R04967, EC 1.3.1.10). Catalysed by enoyl-[acyl-carrier protein] reductase I: fabI1, fabI2.
(25) Tetradecanoyl-[acp] + Malonyl-[acyl-carrier protein] => 3-Oxohexadecanoyl-[acp]. Tetradecanoyl-[acp] + Malonyl-[acyl-carrier protein] <=> 3-Oxohexadecanoyl-[acp] + CO2 + Acyl-carrier protein (R04968, EC 2.3.1.179, 2.3.1.41). Catalysed by 3-oxoacyl-[acyl-carrier-protein] synthase I: fabB; 3-oxoacyl-[acyl-carrier-protein] synthase II: fabF, BN406_01668, BN406_01669.
(26) 3-Oxohexadecanoyl-[acp] <=> (3R)-3-Hydroxypalmitoyl-[acyl-carrier protein]. (3R)-3-Hydroxypalmitoyl-[acyl-carrier protein] + NADP+ <=> 3-Oxohexadecanoyl-[acp] + NADPH + H+ (R04543, EC 1.1.1.100). Catalysed by 3-oxoacyl-[acyl-carrier protein] reductase: nodG, BN406_01391, BN406_02869, BN406_03494, BN406_03670, BN406_03731, BN406_03760, BN406_03856, BN406_03879, BN406_04355, BN406_06191, BN406_06222, BN406_06762.
(27) (3R)-3-Hydroxypalmitoyl-[acyl-carrier protein] <=> trans-Hexadec-2-enoyl-[acp]. (3R)-3-Hydroxypalmitoyl-[acyl-carrier protein] <=> trans-Hexadec-2-enoyl-[acp] + H2O (R04544, EC 4.2.1.59). Catalysed by 3-hydroxyacyl-[acyl-carrier protein] dehydratase / trans-2-decenoyl-[acyl-carrier protein] isomerase: fabA; 3-hydroxyacyl-[acyl-carrier-protein] dehydratase: fabZ, BN406_01670.
(28) trans-Hexadec-2-enoyl-[acp] <=> Hexadecanoyl-[acp]. Hexadecanoyl-[acp] + NAD+ <=> trans-Hexadec-2-enoyl-[acp] + NADH + H+ (R04969, EC 1.3.1.9). Catalysed by enoyl-[acyl-carrier protein] reductase I: fabI1, fabI2. Alternatively: Hexadecanoyl-[acp] + NADP+ <=> trans-Hexadec-2-enoyl-[acp] + NADPH + H+ (R04970, EC 1.3.1.10). Catalysed by enoyl-[acyl-carrier protein] reductase I: fabI1, fabI2.

Fatty acid biosynthesis, initiation (module M00082, complete in this genome):
(1) Acetyl-CoA <=> Malonyl-CoA. ATP + Acetyl-CoA + HCO3- <=> ADP + Orthophosphate + Malonyl-CoA (R00742, EC 6.4.1.2). Catalysed by acetyl-CoA carboxylase, biotin carboxylase subunit: accC (BN406_01052); acetyl-CoA carboxylase carboxyl transferase subunit alpha: accA (BN406_02540); acetyl-CoA carboxylase carboxyl transferase subunit beta: accD (BN406_03165); acetyl-CoA carboxylase biotin carboxyl carrier protein: accB (BN406_01053); acetyl-CoA/propionyl-CoA/long-chain acyl-CoA carboxylase, biotin carboxylase, biotin carboxyl carrier protein: bccA (BN406_06793).
(2) Malonyl-CoA => Malonyl-[acyl-carrier protein]. Malonyl-CoA + Acyl-carrier protein <=> CoA + Malonyl-[acyl-carrier protein] (R01626, EC 2.3.1.39). Catalysed by [acyl-carrier-protein] S-malonyltransferase: fabD (BN406_00877).
(3) From the substrate of step 1: Acetyl-CoA => Acetyl-[acyl-carrier protein]. Reaction R01624. No gene is listed for this step.
(4) Acetyl-[acyl-carrier protein] + Malonyl-[acyl-carrier protein] => Acetoacetyl-[acp]. Reaction R04355 (fabB, fabF, BN406_01668, BN406_01669), as in step 1 of module M00083.
Alternative to steps 3-4: Acetyl-CoA + Malonyl-[acyl-carrier protein] => Acetoacetyl-[acp]. Acetyl-CoA + Malonyl-[acyl-carrier protein] <=> Acetoacetyl-[acp] + CoA + CO2 (R10707, EC 2.3.1.180). Catalysed by 3-oxoacyl-[acyl-carrier-protein] synthase III: fabH (BN406_00958).

Further reactions:
Hexadecanoic acid => Palmitoyl-CoA. ATP + Hexadecanoic acid + CoA <=> AMP + Palmitoyl-CoA + Diphosphate (R01280, EC 6.2.1.3). Catalysed by long-chain-fatty-acid---CoA ligase: fadD (BN406_00132).
Acyl-[acyl-carrier protein] + Malonyl-[acyl-carrier protein] => 3-Oxoacyl-[acyl-carrier protein]. Acyl-[acyl-carrier protein] + Malonyl-[acyl-carrier protein] <=> 3-Oxoacyl-[acyl-carrier protein] + CO2 + Acyl-carrier protein (R02768, EC 2.3.1.179, 2.3.1.41). Catalysed by 3-oxoacyl-[acyl-carrier-protein] synthase I: fabB; 3-oxoacyl-[acyl-carrier-protein] synthase II: fabF, BN406_01668, BN406_01669.
3-Oxoacyl-[acyl-carrier protein] <=> (3R)-3-Hydroxyacyl-[acyl-carrier protein]. (3R)-3-Hydroxyacyl-[acyl-carrier protein] + NADP+ <=> 3-Oxoacyl-[acyl-carrier protein] + NADPH + H+ (R02767, EC 1.1.1.100). Catalysed by 3-oxoacyl-[acyl-carrier protein] reductase: nodG, BN406_01391, BN406_02869, BN406_03494, BN406_03670, BN406_03731, BN406_03760, BN406_03856, BN406_03879, BN406_04355, BN406_06191, BN406_06222, BN406_06762.
(3R)-3-Hydroxyacyl-[acyl-carrier protein] <=> trans-2,3-Dehydroacyl-[acyl-carrier protein]. (3R)-3-Hydroxyacyl-[acyl-carrier protein] <=> trans-2,3-Dehydroacyl-[acyl-carrier protein] + H2O (R10208, EC 4.2.1.59). Catalysed by 3-hydroxyacyl-[acyl-carrier protein] dehydratase / trans-2-decenoyl-[acyl-carrier protein] isomerase: fabA; 3-hydroxyacyl-[acyl-carrier-protein] dehydratase: fabZ, BN406_01670.
trans-2,3-Dehydroacyl-[acyl-carrier protein] <=> Acyl-[acyl-carrier protein]. Acyl-[acyl-carrier protein] + NAD+ <=> trans-2,3-Dehydroacyl-[acyl-carrier protein] + NADH + H+ (R01403, EC 1.3.1.9). Catalysed by enoyl-[acyl-carrier protein] reductase I: fabI1, fabI2.
trans-2,3-Dehydroacyl-[acyl-carrier protein] <=> Acyl-[acyl-carrier protein]. Acyl-[acyl-carrier protein] + NADP+ <=> trans-2,3-Dehydroacyl-[acyl-carrier protein] + NADPH + H+ (R01404, EC 1.3.1.10). Catalysed by enoyl-[acyl-carrier protein] reductase I: fabI1, fabI2.
Hexadecanoyl-[acp] + Malonyl-[acyl-carrier protein] => 3-Oxostearoyl-[acp]. Hexadecanoyl-[acp] + Malonyl-[acyl-carrier protein] <=> 3-Oxostearoyl-[acp] + Acyl-carrier protein + CO2 (R07762, EC 2.3.1.179, 2.3.1.41). Catalysed by 3-oxoacyl-[acyl-carrier-protein] synthase I: fabB; 3-oxoacyl-[acyl-carrier-protein] synthase II: fabF, BN406_01668, BN406_01669.
3-Oxostearoyl-[acp] <=> (3R)-3-Hydroxyoctadecanoyl-[acyl-carrier protein]. 3-Oxostearoyl-[acp] + NADPH + H+ <=> (3R)-3-Hydroxyoctadecanoyl-[acyl-carrier protein] + NADP+ (R07763, EC 1.1.1.100). Catalysed by 3-oxoacyl-[acyl-carrier protein] reductase: nodG, BN406_01391, BN406_02869, BN406_03494, BN406_03670, BN406_03731, BN406_03760, BN406_03856, BN406_03879, BN406_04355, BN406_06191, BN406_06222, BN406_06762.
(3R)-3-Hydroxyoctadecanoyl-[acyl-carrier protein] <=> (2E)-Octadecenoyl-[acp]. (3R)-3-Hydroxyoctadecanoyl-[acyl-carrier protein] <=> (2E)-Octadecenoyl-[acp] + H2O (R07764, EC 2.3.1.-, 4.2.1.-). Catalysed by 3-hydroxyacyl-[acyl-carrier-protein] dehydratase: fabZ, BN406_01670.
(2E)-Octadecenoyl-[acp] <=> Octadecanoyl-[acyl-carrier protein]. (2E)-Octadecenoyl-[acp] + NADH + H+ <=> Octadecanoyl-[acyl-carrier protein] + NAD+ (R07765, EC 1.3.1.9). Catalysed by enoyl-[acyl-carrier protein] reductase I: fabI1, fabI2.
trans-Dec-2-enoyl-[acp] <=> cis-Dec-3-enoyl-[acp] (R07639, EC 5.3.3.14). Catalysed by 3-hydroxyacyl-[acyl-carrier protein] dehydratase / trans-2-decenoyl-[acyl-carrier protein] isomerase: fabA.
Long-chain fatty acid => Long-chain acyl-CoA. ATP + Long-chain fatty acid + CoA <=> AMP + Diphosphate + Long-chain acyl-CoA (R00390, EC 6.2.1.3). Catalysed by long-chain-fatty-acid---CoA ligase: fadD.

Other genes on the map:
BN406_00879: unnamed protein product [K02078]
BN406_02135: unnamed protein product [K02078]
BN406_05985: hypothetical protein [K02078]
BN406_06019: unnamed protein product [K02078]
BN406_06109: hypothetical protein [K02078]

Compounds on the reference map, across all species:
Acetyl-CoA; Malonyl-CoA; Palmitoyl-CoA; Acyl-[acyl-carrier protein]; Acyl-carrier protein; Hexadecanoic acid; Malonate; Long-chain fatty acid; 3-Oxoacyl-[acyl-carrier protein]; trans-2,3-Dehydroacyl-[acyl-carrier protein]; (9Z)-Octadecenoic acid; Oleoyl-[acyl-carrier protein]; Malonyl-[acyl-carrier protein]; (3R)-3-Hydroxyacyl-[acyl-carrier protein]; Octadecanoic acid; Decanoic acid; Dodecanoic acid; Long-chain acyl-CoA; Acetyl-[acyl-carrier protein]; Octadecanoyl-[acyl-carrier protein]; cis-Dec-3-enoyl-[acp]; But-2-enoyl-[acyl-carrier protein]; (3R)-3-Hydroxybutanoyl-[acyl-carrier protein]; (3R)-3-Hydroxydecanoyl-[acyl-carrier protein]; (3R)-3-Hydroxyoctanoyl-[acyl-carrier protein]; (3R)-3-Hydroxypalmitoyl-[acyl-carrier protein]; (3R)-3-Hydroxytetradecanoyl-[acyl-carrier protein]; Dodecanoyl-[acyl-carrier protein]; Acetoacetyl-[acp]; Butyryl-[acp]; 3-Oxohexanoyl-[acp]; (3R)-3-Hydroxyhexanoyl-[acyl-carrier protein]; trans-Hex-2-enoyl-[acp]; Hexanoyl-[acp]; 3-Oxooctanoyl-[acp]; trans-Oct-2-enoyl-[acp]; Octanoyl-[acp]; 3-Oxodecanoyl-[acp]; trans-Dec-2-enoyl-[acp]; Decanoyl-[acp]; 3-Oxododecanoyl-[acp]; (3R)-3-Hydroxydodecanoyl-[acyl-carrier protein]; trans-Dodec-2-enoyl-[acp]; 3-Oxotetradecanoyl-[acp]; trans-Tetradec-2-enoyl-[acp]; Tetradecanoyl-[acp]; 3-Oxohexadecanoyl-[acp]; trans-Hexadec-2-enoyl-[acp]; Hexadecanoyl-[acp]; Octanoic acid; Tetradecanoic acid; (9Z)-Hexadecenoic acid; 3-Oxostearoyl-[acp]; (3R)-3-Hydroxyoctadecanoyl-[acyl-carrier protein]; (2E)-Octadecenoyl-[acp]; Hexadecenoyl-[acyl-carrier protein]; Long-chain acyl-[acyl-carrier protein]; n-7 Unsaturated acyl-[acyl-carrier protein]

Modules complete in this genome:
beta-Oxidation, acyl-CoA synthesis (M00086)
Fatty acid biosynthesis, initiation (M00082)
Fatty acid biosynthesis, elongation (M00083)

Related pathways:
Citrate cycle (TCA cycle); Fatty acid degradation; Mycolic acid biosynthesis; beta-Alanine metabolism; Glycerolipid metabolism; Glycerophospholipid metabolism; Pyruvate metabolism; Lipoic acid metabolism
